One subsystem of 1260.177 (emmamglass/Bacterial_Pathogens_GENRE_Database), a genome-scale metabolic model of Finegoldia magna: 5 reactions and 3 genes.
The model file names no subsystems; reactions are grouped by the subsystem or pathway that their identifiers have in BiGG, VMH, KEGG or MetaCyc, so a group may be only a fragment of its pathway.
The model names genes by KEGG entries, such as got:AXE85_05995. These are probably homologs, not this organism's own genes.

reaction | equation | compartment | EC | gene rule | PMID
Isovaleryl-Coa Dehydrogenase | FAD + Isovaleryl-CoA <=> FADH2 + Dimethylacryloyl-CoA | cytosol | 1.3.8.4, 1.3.99.10, 1.3.99.3 | got:AXE85_05995 | -
(S)-Methylmalonate semialdehyde:NAD+ oxidoreductase | 3-Oxo-2-methylpropanoate + H2O + NAD <=> Methylmalonate + NADH + 2 H+ | cytosol | 1.2.1.3 | fma:FMG_1327 | -
Valine Transaminase | 2-Oxoglutarate + L-Valine <=> 3-Methyl-2-oxobutanoate + L-Glutamate | cytosol | 2.6.1.42, 2.6.1.6 | fma:FMG_1138 | -
Isoleucine Transaminase | 2-Oxoglutarate + L-Isoleucine <=> 3MOP + L-Glutamate | cytosol | 2.6.1.42 | fma:FMG_1138 | -
BRANCHED-CHAINAMINOTRANSFERLEU-RXN | 2-Oxoglutarate + L-Leucine <=> 4MOP + L-Glutamate | cytosol | 2.6.1.42, 2.6.1.6, 2.6.1.67 | fma:FMG_1138 | -

Genes: got:AXE85_05995, fma:FMG_1327, fma:FMG_1138

Subsystem: Valine, leucine and isoleucine degradation